betacyanin biosynthesis (via dopamine) in an organism or community that the file does not name
Subsystem of metaCycRxns (SysBioChalmers/RAVEN), a genome-scale metabolic model of an organism or community that the file does not name. It holds 3 reactions.

- 2 Dopamine + O2 => 2 Dopamine quinone + 2 H2O. dopamine:oxygen oxidoreductase, no gene assigned.
- Dopamine quinone + A(H2) => an oxidized electron carrier + 5,6-Indolinediol + H+. R08833, no gene assigned.
- an oxidized electron carrier + Betalamic acid + 5,6-Indolinediol + H+ => 2-Descarboxy-betanidin + A(H2) + H2O. R08834, no gene assigned.